GCA_000742135.1 (dienerlab/2026_strain_course): L-tryptophan biosynthesis
Organism: an organism or community that the file does not name
6 reactions and 7 genes.

- NH3 + Chorismate → H2O + H+ + Pyruvate + Anthranilate in the cytosol. chorismate pyruvate-lyase (amino-accepting; anthranilate-forming) (EC 4.1.3.27), encoded by (KN046818_1_1780 or KN046818_1_4241) and (KN046818_1_1781 or KN046818_1_2697).
- PRPP + Anthranilate → PPi + H+ + N-5-phosphoribosyl-anthranilate in the cytosol. N-(5-Phospho-D-ribosyl)anthranilate:pyrophosphate phosphoribosyl-transferase (EC 2.4.2.18), encoded by KN046818_1_1780.
- N-5-phosphoribosyl-anthranilate ⇌ 1-(2-carboxyphenylamino)-1-deoxyribulose 5-phosphate in the cytosol. N-(5-Phospho-beta-D-ribosyl)anthranilate ketol-isomerase (EC 5.3.1.24), encoded by KN046818_1_1779.
- H+ + 1-(2-carboxyphenylamino)-1-deoxyribulose 5-phosphate → H2O + CO2 + Indoleglycerol phosphate in the cytosol. 1-(2-Carboxyphenylamino)-1-deoxy-D-ribulose-5-phosphate carboxy-lyase(cyclizing) (EC 4.1.1.48), encoded by KN046818_1_1779.
- L-Serine + Indoleglycerol phosphate → H2O + L-Tryptophan + Glyceraldehyde3-phosphate in the cytosol. L-serine hydro-lyase [adding 1-C-(indol-3-yl)glycerol 3-phosphate; L-tryptophan and glyceraldehyde-3-phosphate-forming] (EC 4.2.1.20), encoded by KN046818_1_1777 and KN046818_1_1778.
- L-Glutamine + Chorismate → H+ + Pyruvate + L-Glutamate + Anthranilate in the cytosol. Chorismate pyruvate-lyase (amino-accepting) (EC 4.1.3.27), encoded by (KN046818_1_1780 or KN046818_1_4241) and (KN046818_1_1781 or KN046818_1_2697).